Path2Models BMID000000142372: Fructose and mannose metabolism
Organism: Staphylococcus aureus 08BA02176
13 reactions and 14 genes.
The model assigns no subsystems; reactions are grouped by the KEGG pathway of their KEGG reaction, so a group may be only a fragment of its pathway. Arrows are two-way because the pipeline did not curate directions.

reaction | equation | compartment | EC | gene rule | PMID
D-fructose-1,6-bisphosphate D-glyceraldehyde-3-phosphate-lyase (glycerone-phosphate-forming) | D-fructofuranose 1,6-bisphosphate(4-) ⇌ D-glyceraldehyde 3-phosphate + glycerone phosphate | intracellular | 4.1.2.13 | C248_2139 or C248_2665 | -
D-glyceraldehyde-3-phosphate aldose-ketose-isomerase | glycerone phosphate ⇌ D-glyceraldehyde 3-phosphate | intracellular | 5.3.1.1 | C248_0865 | -
D-Fructose 1-phosphate D-glyceraldehyde-3-phosphate-lyase | D-glyceraldehyde + glycerone phosphate ⇌ D-fructofuranose 1-phosphate(2-) | intracellular | 4.1.2.13 | C248_2139 or C248_2665 | -
Protein-N(pai)-phosphohistidine:sugar N(pai)-phosphotransferase | 2 H(+) + Protein histidine + D-fructofuranose 1-phosphate(2-) ⇌ beta-D-fructofuranose + Protein N(pi)-phospho-L-histidine | intracellular | 2.7.1.69 | C248_0784 or C248_2709 | -
Protein-N(pai)-phosphohistidine:sugar N(pai)-phosphotransferase | 2 H(+) + Protein histidine + D-sorbitol-6-phosphate ⇌ D-mannitol + Protein N(pi)-phospho-L-histidine | intracellular | 2.7.1.69 | C248_2184 or C248_2186 | -
ATP:D-fructose 6-phosphotransferase | H(+) + ADP + beta-D-fructofuranose 6-phosphate(2-) ⇌ beta-D-fructofuranose + ATP | intracellular | 2.7.1.1, 2.7.1.4 | C248_2044 | -
ATP:D-fructose 1-phosphotransferase | H(+) + ADP + D-fructofuranose 1-phosphate(2-) ⇌ beta-D-fructofuranose + ATP | intracellular | 2.7.1.3 | C248_0784 or C248_2709 | -
ATP:D-fructose-1-phosphate 6-phosphotransferase | H(+) + D-fructofuranose 1,6-bisphosphate(4-) + ADP ⇌ ATP + D-fructofuranose 1-phosphate(2-) | intracellular | 2.7.1.56 | C248_0783 | -
ATP:D-fructose-6-phosphate 1-phosphotransferase | H(+) + D-fructofuranose 1,6-bisphosphate(4-) + ADP ⇌ ATP + beta-D-fructofuranose 6-phosphate(2-) | intracellular | 2.7.1.11 | C248_1740 or C248_2573 | -
D-Fructose-1,6-bisphosphate 1-phosphohydrolase | H2O + D-fructofuranose 1,6-bisphosphate(4-) ⇌ beta-D-fructofuranose 6-phosphate(2-) + phosphate | intracellular | 3.1.3.11 | C248_2573 or C248_1740 | -
D-Mannitol-1-phosphate:NAD+ 5-oxidoreductase | H(+) + NADH(2-) + beta-D-fructofuranose 6-phosphate(2-) ⇌ NAD(+) + D-sorbitol-6-phosphate | intracellular | 1.1.1.140, 1.1.1.17 | C248_2187 | -
D-mannose-6-phosphate aldose-ketose-isomerase | beta-D-fructofuranose 6-phosphate(2-) ⇌ D-mannopyranose 6-phosphate(2-) | intracellular | 5.3.1.8 | C248_2158 or C248_2710 | -
diphosphate:D-fructose-6-phosphate 1-phosphotransferase | H(+) + D-fructofuranose 1,6-bisphosphate(4-) + phosphate ⇌ diphosphate(3-) + beta-D-fructofuranose 6-phosphate(2-) | intracellular | 2.7.1.90 | C248_1740 or C248_2573 | -

Genes: C248_2139, C248_2665, C248_0865, C248_1740, C248_2573, C248_0784, C248_2709, C248_2184, C248_2186, C248_2044, C248_2187, C248_2158, C248_2710, C248_0783